One subsystem of Gut microbiome atlas model msp_0893, a genome-scale metabolic model of Faecalibacterium prausnitzii 2 (metagenomic species pangenome msp_0893): 8 reactions.
The model file names no subsystems; reactions are grouped by the subsystem or pathway that their identifiers have in BiGG, VMH, KEGG or MetaCyc, so a group may be only a fragment of its pathway.

- Pyruvate + Malonyl-CoA <=> Acetyl-CoA + Oxaloacetate in the cytosol. Malonyl-CoA:pyruvate carboxyltransferase (EC 2.1.3.1), no gene assigned.
- NADH + H+ + 2-Oxobutyrate => NAD + 2-Hydroxybutyrate in the cytosol. 2-Hydroxybutyrate:NAD+ oxidoreductase (EC 1.1.1.27), no gene assigned.
- Glycerone-phosphate => Phosphate + H+ + 2-Oxopropanal in the cytosol. Glycerone-phosphate phospho-lyase (EC 4.2.3.3), no gene assigned.
- NADH + H+ + L-Lactaldehyde => NAD + 1,2-Propanediol in the cytosol. Propane-1,2-diol:NAD+ oxidoreductase (EC 1.1.1.77), no gene assigned.
- CoA + 2-Oxobutyrate => Formate + Propionyl-CoA in the cytosol. Acetyl-CoA:formate C-acetyltransferase (EC 2.3.1.54), no gene assigned.
- Phosphate + H+ + Propionyl-CoA <=> CoA + Propionyl phosphate in the cytosol. acetyl-CoA:phosphate acetyltransferase (EC 2.3.1.8), no gene assigned.
- ADP + Propionyl phosphate => ATP + H+ + Propionate in the cytosol. ATP:acetate phosphotransferase (EC 2.7.2.1, 2.7.2.15), no gene assigned.
- Propionyl-CoA + Electron-transferring flavoprotein <=> Acrylyl-CoA + Reduced electron-transferring flavoprotein in the cytosol. Propanoyl-CoA:(acceptor) 2,3-oxidoreductase (EC 1.3.99.3), no gene assigned.

Subsystem: Propanoate metabolism